Metabolic pathways - Salmonella enterica subsp. enterica serovar Enteritidis OLF-SE1-1019-1 (part 5 of 10)
KEGG pathway senl01100
Organism: Salmonella enterica subsp. enterica serovar Enteritidis OLF-SE1-1019-1 (Prokaryotes > Bacteria > Enterobacteria > Salmonella)
Derived from the reference map by orthology, which does not show that the pathway is active here.

Polyamine biosynthesis, arginine => agmatine => putrescine => spermidine (module M00133, complete in this genome):
3) New starting compound: S-Adenosyl-L-methionine <=> S-Adenosylmethioninamine. S-Adenosyl-L-methionine + H+ <=> S-Adenosylmethioninamine + CO2 (R00178, EC 4.1.1.50). Catalysed by S-adenosylmethionine decarboxylase: IY59_00870.
4) S-Adenosylmethioninamine + Putrescine <=> Spermidine. S-Adenosylmethioninamine + Putrescine <=> 5'-Methylthioadenosine + Spermidine (R01920, EC 2.5.1.16). Catalysed by spermidine synthase: IY59_00875.

CMP-KDO biosynthesis, ribulose-5P => CMP-KDO (module M00063, complete in this genome):
1) D-Ribulose 5-phosphate <=> D-Arabinose 5-phosphate. D-Arabinose 5-phosphate <=> D-Ribulose 5-phosphate (R01530, EC 5.3.1.13). Catalysed by arabinose-5-phosphate isomerase: IY59_16640.
2) D-Arabinose 5-phosphate <=> 3-Deoxy-D-manno-octulosonate 8-phosphate. 3-Deoxy-D-manno-octulosonate 8-phosphate + Orthophosphate <=> Phosphoenolpyruvate + D-Arabinose 5-phosphate + H2O (R03254, EC 2.5.1.55). Catalysed by 2-dehydro-3-deoxyphosphooctonate aldolase (KDO 8-P synthase): IY59_06670.
3) 3-Deoxy-D-manno-octulosonate 8-phosphate <=> 3-Deoxy-D-manno-octulosonate. 3-Deoxy-D-manno-octulosonate 8-phosphate + H2O <=> 3-Deoxy-D-manno-octulosonate + Orthophosphate (R03350, EC 3.1.3.45). Catalysed by 3-deoxy-D-manno-octulosonate 8-phosphate phosphatase (KDO 8-P phosphatase): IY59_16645.
4) 3-Deoxy-D-manno-octulosonate <=> CMP-3-deoxy-D-manno-octulosonate. CTP + 3-Deoxy-D-manno-octulosonate <=> Diphosphate + CMP-3-deoxy-D-manno-octulosonate (R03351, EC 2.7.7.38). Catalysed by 3-deoxy-manno-octulosonate cytidylyltransferase (CMP-KDO synthetase): IY59_04700.

Histidine degradation, histidine => N-formiminoglutamate => glutamate (module M00045, complete in this genome):
1) L-Histidine <=> Urocanate. L-Histidine <=> Urocanate + Ammonia (R01168, EC 4.3.1.3). Catalysed by histidine ammonia-lyase: IY59_03880.
2) Urocanate <=> 4-Imidazolone-5-propanoate. 4-Imidazolone-5-propanoate <=> Urocanate + H2O (R02914, EC 4.2.1.49). Catalysed by urocanate hydratase: IY59_03875.
3) 4-Imidazolone-5-propanoate <=> N-Formimino-L-glutamate. 4-Imidazolone-5-propanoate + H2O <=> N-Formimino-L-glutamate (R02288, EC 3.5.2.7). Catalysed by imidazolonepropionase: IY59_03860.
4) N-Formimino-L-glutamate <=> N-Formyl-L-glutamate. Reaction R02286. No gene is listed for this step.
5) N-Formyl-L-glutamate <=> L-Glutamate. Reaction R00525. No gene is listed for this step.
- Alternative to steps 4-5: N-Formimino-L-glutamate <=> L-Glutamate. N-Formimino-L-glutamate + H2O <=> L-Glutamate + Formamide (R02285, EC 3.5.3.8). Catalysed by formiminoglutamase: IY59_03865.

Assimilatory sulfate reduction, sulfate => H2S (module M00176, complete in this genome):
1) Sulfate <=> Adenylyl sulfate. ATP + Sulfate <=> Diphosphate + Adenylyl sulfate (R00529, EC 2.7.7.4). Catalysed by sulfate adenylyltransferase subunit 1: cysN (IY59_14690); sulfate adenylyltransferase subunit 2: IY59_14695.
2) Adenylyl sulfate <=> 3'-Phosphoadenylyl sulfate. ATP + Adenylyl sulfate <=> ADP + 3'-Phosphoadenylyl sulfate (R00509, EC 2.7.1.25). Catalysed by adenylylsulfate kinase: IY59_14685.
3) 3'-Phosphoadenylyl sulfate <=> Sulfite. Thioredoxin + 3'-Phosphoadenylyl sulfate <=> Thioredoxin disulfide + Sulfite + Adenosine 3',5'-bisphosphate (R02021, EC 1.8.4.8). Catalysed by phosphoadenosine phosphosulfate reductase: IY59_14750.
4) Sulfite <=> Hydrogen sulfide. Hydrogen sulfide + 3 NADP+ + 3 H2O <=> Sulfite + 3 NADPH + 3 H+ (R00858, EC 1.8.1.2). Catalysed by sulfite reductase (NADPH) flavoprotein alpha-component: cysJ (IY59_14760); sulfite reductase (NADPH) hemoprotein beta-component: IY59_14755; anaerobic sulfite reductase subunit C: IY59_13170; anaerobic sulfite reductase subunit B: IY59_13165.

Glycine cleavage system (module M00621, complete in this genome):
1) Glycine + Lipoylprotein <=> [Protein]-S8-aminomethyldihydrolipoyllysine + CO2 (R03425, EC 1.4.4.2). Catalysed by glycine cleavage system P protein (glycine dehydrogenase): IY59_15325.
2) [Protein]-S8-aminomethyldihydrolipoyllysine + Tetrahydrofolate <=> Dihydrolipoylprotein + 5,10-Methylenetetrahydrofolate + Ammonia (R04125, EC 2.1.2.10). Catalysed by glycine cleavage system T protein (aminomethyltransferase): gcvT (IY59_15335).
3) Dihydrolipoylprotein <=> Lipoylprotein. Dihydrolipoylprotein + NAD+ <=> Lipoylprotein + NADH + H+ (R03815, EC 1.8.1.4). Catalysed by dihydrolipoyl dehydrogenase: IY59_00805.
4) From the substrate of step 2: Glycine + Tetrahydrofolate <=> Ammonia + 5,10-Methylenetetrahydrofolate. Glycine + Tetrahydrofolate + NAD+ <=> 5,10-Methylenetetrahydrofolate + Ammonia + CO2 + NADH + H+ (R01221, EC 1.4.1.27). Catalysed by glycine cleavage system P protein (glycine dehydrogenase): IY59_15325; dihydrolipoyl dehydrogenase: IY59_00805; glycine cleavage system T protein (aminomethyltransferase): gcvT; glycine cleavage system H protein: IY59_15330.

Galactose degradation, Leloir pathway, galactose => alpha-D-glucose-1P (module M00632, complete in this genome):
1) D-Galactose <=> alpha-D-Galactose (R10619, EC 5.1.3.3). Catalysed by aldose 1-epimerase: galM (IY59_03790), IY59_20175.
2) alpha-D-Galactose <=> alpha-D-Galactose 1-phosphate. ATP + alpha-D-Galactose <=> ADP + alpha-D-Galactose 1-phosphate (R01092, EC 2.7.1.6). Catalysed by galactokinase: IY59_03795.
3) alpha-D-Galactose 1-phosphate + UDP-glucose <=> UDP-alpha-D-galactose + D-Glucose 1-phosphate. UDP-glucose + alpha-D-Galactose 1-phosphate <=> D-Glucose 1-phosphate + UDP-alpha-D-galactose (R00955, EC 2.7.7.12). Catalysed by UDPglucose--hexose-1-phosphate uridylyltransferase: IY59_03800.
4) UDP-alpha-D-galactose <=> UDP-glucose. UDP-glucose <=> UDP-alpha-D-galactose (R00291, EC 5.1.3.2). Catalysed by UDP-glucose 4-epimerase: IY59_03805.

Leucine biosynthesis, 2-oxoisovalerate => 2-oxoisocaproate (module M00432, complete in this genome):
1) 3-Methyl-2-oxobutanoic acid + Acetyl-CoA <=> alpha-Isopropylmalate. alpha-Isopropylmalate + CoA <=> Acetyl-CoA + 3-Methyl-2-oxobutanoic acid + H2O (R01213, EC 2.3.3.13). Catalysed by 2-isopropylmalate synthase: IY59_00590.
2) alpha-Isopropylmalate => (2R,3S)-3-Isopropylmalate. alpha-Isopropylmalate <=> 2-Isopropylmaleate + H2O (R03968, EC 4.2.1.33). Catalysed by 3-isopropylmalate/(R)-2-methylmalate dehydratase large subunit: IY59_00580, IY59_01625; 3-isopropylmalate/(R)-2-methylmalate dehydratase small subunit: leuD (IY59_00575), IY59_01630. Then: (2R,3S)-3-Isopropylmalate <=> 2-Isopropylmaleate + H2O (R04001, EC 4.2.1.33). Catalysed by 3-isopropylmalate/(R)-2-methylmalate dehydratase large subunit: IY59_00580, IY59_01625; 3-isopropylmalate/(R)-2-methylmalate dehydratase small subunit: leuD, IY59_01630.
3) (2R,3S)-3-Isopropylmalate <=> 4-Methyl-2-oxopentanoate. (2R,3S)-3-Isopropylmalate + NAD+ <=> (2S)-2-Isopropyl-3-oxosuccinate + NADH + H+ (R04426, EC 1.1.1.85). Catalysed by 3-isopropylmalate dehydrogenase: IY59_00585. Then: 4-Methyl-2-oxopentanoate + CO2 <=> (2S)-2-Isopropyl-3-oxosuccinate (R01652). Non-enzymatic.

Fatty acid biosynthesis, initiation (module M00082, complete in this genome):
1) Acetyl-CoA <=> Malonyl-CoA. ATP + Acetyl-CoA + HCO3- <=> ADP + Orthophosphate + Malonyl-CoA (R00742, EC 6.4.1.2). Catalysed by acetyl-CoA carboxylase, biotin carboxylase subunit: IY59_16990; acetyl-CoA carboxylase carboxyl transferase subunit alpha: IY59_01210; acetyl-CoA carboxylase carboxyl transferase subunit beta: IY59_12215; acetyl-CoA carboxylase biotin carboxyl carrier protein: IY59_16985.
2) Malonyl-CoA <=> Malonyl-[acyl-carrier protein]. Malonyl-CoA + Acyl-carrier protein <=> CoA + Malonyl-[acyl-carrier protein] (R01626, EC 2.3.1.39). Catalysed by [acyl-carrier-protein] S-malonyltransferase: IY59_09860.
3) From the substrate of step 1: Acetyl-CoA <=> Acetyl-[acyl-carrier protein]. Reaction R01624. No gene is listed for this step.
4) Acetyl-[acyl-carrier protein] + Malonyl-[acyl-carrier protein] <=> Acetoacetyl-[acp]. Reaction R04355 (IY59_12275, IY59_09845), as in step 1 of module M00083.
- Alternative to steps 3-4: Acetyl-CoA + Malonyl-[acyl-carrier protein] <=> Acetoacetyl-[acp]. Acetyl-CoA + Malonyl-[acyl-carrier protein] <=> Acetoacetyl-[acp] + CoA + CO2 (R10707, EC 2.3.1.180). Catalysed by 3-oxoacyl-[acyl-carrier-protein] synthase III: IY59_09865.

Pyruvate oxidation, pyruvate => acetyl-CoA (module M00307, complete in this genome):
1) Pyruvate + Thiamin diphosphate => 2-(alpha-Hydroxyethyl)thiamine diphosphate. Pyruvate + Thiamin diphosphate <=> 2-(alpha-Hydroxyethyl)thiamine diphosphate + CO2 (R00014, EC 1.2.4.1, 2.2.1.6). Catalysed by pyruvate dehydrogenase E1 component: aceE (IY59_00795); acetolactate synthase I/II/III large subunit: IY59_00605, IY59_19075, IY59_19605; acetolactate synthase I/III small subunit: ilvH, IY59_19070; acetolactate synthase II small subunit: ilvM.
2) 2-(alpha-Hydroxyethyl)thiamine diphosphate + Enzyme N6-(lipoyl)lysine <=> [Dihydrolipoyllysine-residue acetyltransferase] S-acetyldihydrolipoyllysine + Thiamin diphosphate (R03270, EC 1.2.4.1). Catalysed by pyruvate dehydrogenase E1 component: aceE.
3) [Dihydrolipoyllysine-residue acetyltransferase] S-acetyldihydrolipoyllysine => Acetyl-CoA + Enzyme N6-(dihydrolipoyl)lysine. Acetyl-CoA + Enzyme N6-(dihydrolipoyl)lysine <=> CoA + [Dihydrolipoyllysine-residue acetyltransferase] S-acetyldihydrolipoyllysine (R02569, EC 2.3.1.12). Catalysed by pyruvate dehydrogenase E2 component (dihydrolipoyllysine-residue acetyltransferase): aceF (IY59_00800).
- Alternative to steps 1-3: Pyruvate <=> Acetyl-CoA. Pyruvate + CoA + NAD+ <=> Acetyl-CoA + CO2 + NADH + H+ (R00209, EC 1.2.1.104). Catalysed by pyruvate dehydrogenase E1 component: aceE; dihydrolipoyl dehydrogenase: IY59_00805; pyruvate dehydrogenase E2 component (dihydrolipoyllysine-residue acetyltransferase): aceF. Alternatively: 2 Reduced ferredoxin + Acetyl-CoA + CO2 + 2 H+ <=> 2 Oxidized ferredoxin + Pyruvate + CoA (R01196, EC 1.2.7.1). Catalysed by pyruvate-ferredoxin/flavodoxin oxidoreductase: IY59_07420. Alternatively: Pyruvate + CoA + Oxidized flavodoxin <=> Acetyl-CoA + CO2 + Reduced flavodoxin (R10866, EC 1.2.8.1). Catalysed by pyruvate-ferredoxin/flavodoxin oxidoreductase: IY59_07420.
4) Enzyme N6-(dihydrolipoyl)lysine <=> Enzyme N6-(lipoyl)lysine. Reaction R07618 (IY59_00805), as in step 6 of module M00009.

dTDP-L-Rha biosynthesis, Glc-1P => dTDP-L-Rha (module M00793, complete in this genome):
1) D-Glucose 1-phosphate <=> dTDP-glucose. dTTP + D-Glucose 1-phosphate <=> Diphosphate + dTDP-glucose (R02328, EC 2.7.7.24). Catalysed by glucose-1-phosphate thymidylyltransferase: IY59_10865.
2) dTDP-glucose <=> dTDP-4-oxo-6-deoxy-D-glucose. dTDP-glucose <=> dTDP-4-oxo-6-deoxy-D-glucose + H2O (R06513, EC 4.2.1.46). Catalysed by dTDP-glucose 4,6-dehydratase: IY59_10875, IY59_19705.
3) dTDP-4-oxo-6-deoxy-D-glucose <=> dTDP-4-dehydro-beta-L-rhamnose (R06514, EC 5.1.3.13). Catalysed by dTDP-4-dehydrorhamnose 3,5-epimerase: IY59_10860.
4) dTDP-4-dehydro-beta-L-rhamnose <=> dTDP-L-rhamnose. dTDP-L-rhamnose + NADP+ <=> dTDP-4-dehydro-beta-L-rhamnose + NADPH + H+ (R02777, EC 1.1.1.133). Catalysed by dTDP-4-dehydrorhamnose reductase: IY59_10870.

Lipoic acid biosynthesis, plants and bacteria, octanoyl-ACP => dihydrolipoyl-E2/H (module M00881, complete in this genome):
1) Octanoyl-[acp] <=> [Lipoyl-carrier protein E2]-N6-octanoyl-L-lysine. Octanoyl-[acp] + Lipoyl-carrier protein E2 <=> [Lipoyl-carrier protein E2]-N6-octanoyl-L-lysine + Acyl-carrier protein (R12427, EC 2.3.1.181). Catalysed by lipoyl(octanoyl) transferase: IY59_03140.
2) [Lipoyl-carrier protein E2]-N6-octanoyl-L-lysine <=> Enzyme N6-(dihydrolipoyl)lysine. [Lipoyl-carrier protein E2]-N6-octanoyl-L-lysine + [Fe-S] cluster scaffold protein carrying a [4Fe-4S]2+ cluster + 2 S-Adenosyl-L-methionine + 2 Reduced [2Fe-2S] ferredoxin + 8 H+ <=> Enzyme N6-(dihydrolipoyl)lysine + [Fe-S] cluster scaffold protein + 2 Hydrogen sulfide + 4 Fe2+ + 2 L-Methionine + 2 5'-Deoxyadenosine + 2 Oxidized [2Fe-2S] ferredoxin (R12423, EC 2.8.1.8). Catalysed by lipoyl synthase: IY59_03130.
3) From the substrate of step 1: Octanoyl-[acp] <=> [Glycine cleavage system H]-N6-octanoyl-L-lysine. Octanoyl-[acp] + Glycine cleavage system H <=> [Glycine cleavage system H]-N6-octanoyl-L-lysine + Acyl-carrier protein (R12428, EC 2.3.1.181). Catalysed by lipoyl(octanoyl) transferase: IY59_03140.
4) [Glycine cleavage system H]-N6-octanoyl-L-lysine <=> Dihydrolipoylprotein. [Glycine cleavage system H]-N6-octanoyl-L-lysine + [Fe-S] cluster scaffold protein carrying a [4Fe-4S]2+ cluster + 2 S-Adenosyl-L-methionine + 2 Reduced [2Fe-2S] ferredoxin + 8 H+ <=> Dihydrolipoylprotein + [Fe-S] cluster scaffold protein + 2 Hydrogen sulfide + 4 Fe2+ + 2 L-Methionine + 2 5'-Deoxyadenosine + 2 Oxidized [2Fe-2S] ferredoxin (R12424, EC 2.8.1.8). Catalysed by lipoyl synthase: IY59_03130.

Thiamine salvage pathway, HMP/HET => TMP (module M00899, complete in this genome):
1) 5-(2-Hydroxyethyl)-4-methylthiazole <=> 4-Methyl-5-(2-phosphooxyethyl)thiazole. ATP + 5-(2-Hydroxyethyl)-4-methylthiazole <=> ADP + 4-Methyl-5-(2-phosphooxyethyl)thiazole (R04448, EC 2.7.1.50). Catalysed by hydroxyethylthiazole kinase: IY59_11120.
2) New starting compound: 4-Amino-5-hydroxymethyl-2-methylpyrimidine <=> 4-Amino-2-methyl-5-(phosphooxymethyl)pyrimidine. ATP + 4-Amino-5-hydroxymethyl-2-methylpyrimidine <=> ADP + 4-Amino-2-methyl-5-(phosphooxymethyl)pyrimidine (R03471, EC 2.7.1.49). Catalysed by hydroxymethylpyrimidine/phosphomethylpyrimidine kinase: IY59_11115.
3) 4-Amino-2-methyl-5-(phosphooxymethyl)pyrimidine <=> 4-Amino-5-hydroxymethyl-2-methylpyrimidine diphosphate. Reaction R04509 (IY59_11115), as in step 7 of module M00127.
4) 4-Amino-5-hydroxymethyl-2-methylpyrimidine diphosphate + 4-Methyl-5-(2-phosphooxyethyl)thiazole <=> Thiamin monophosphate. 4-Amino-5-hydroxymethyl-2-methylpyrimidine diphosphate + 4-Methyl-5-(2-phosphooxyethyl)thiazole <=> Diphosphate + Thiamin monophosphate (R03223, EC 2.5.1.3). Catalysed by thiamine-phosphate pyrophosphorylase: IY59_20940.

dTDP-D-Fuc4NAc biosynthesis, Glc-1P => dTDP-D-Fuc4NAc (module M01025, complete in this genome):
1) D-Glucose 1-phosphate <=> dTDP-glucose. Reaction R02328 (IY59_10865), as in step 1 of module M00793.
2) dTDP-glucose <=> dTDP-4-oxo-6-deoxy-D-glucose. Reaction R06513 (IY59_10875, IY59_19705), as in step 2 of module M00793.
3) dTDP-4-oxo-6-deoxy-D-glucose <=> dTDP-4-amino-4,6-dideoxy-D-galactose. dTDP-4-amino-4,6-dideoxy-D-galactose + 2-Oxoglutarate <=> dTDP-4-oxo-6-deoxy-D-glucose + L-Glutamate (R04438, EC 2.6.1.59). Catalysed by dTDP-4-amino-4,6-dideoxygalactose transaminase: IY59_19720.
4) dTDP-4-amino-4,6-dideoxy-D-galactose <=> dTDP-4-acetamido-4,6-dideoxy-alpha-D-galactose. Acetyl-CoA + dTDP-4-amino-4,6-dideoxy-D-galactose <=> CoA + dTDP-4-acetamido-4,6-dideoxy-alpha-D-galactose (R10142, EC 2.3.1.210). Catalysed by dTDP-4-amino-4,6-dideoxy-D-galactose acyltransferase: IY59_19715.

Serine biosynthesis, glycerate-3P => serine (module M00020, complete in this genome):
1) 3-Phospho-D-glycerate <=> 3-Phosphonooxypyruvate. 3-Phospho-D-glycerate + NAD+ <=> 3-Phosphonooxypyruvate + NADH + H+ (R01513, EC 1.1.1.95). Catalysed by D-3-phosphoglycerate dehydrogenase / 2-oxoglutarate reductase: IY59_15370.
2) 3-Phosphonooxypyruvate <=> O-Phospho-L-serine. O-Phospho-L-serine + 2-Oxoglutarate <=> 3-Phosphonooxypyruvate + L-Glutamate (R04173, EC 2.6.1.52). Catalysed by phosphoserine aminotransferase: IY59_04645.
3) O-Phospho-L-serine <=> L-Serine. O-Phospho-L-serine + H2O <=> L-Serine + Orthophosphate (R00582, EC 3.1.3.3). Catalysed by phosphoserine phosphatase: serB (IY59_22975).

Phenylalanine biosynthesis, chorismate => phenylpyruvate => phenylalanine (module M00024, complete in this genome):
1) Chorismate <=> Prephenate (R01715, EC 5.4.99.5). Catalysed by chorismate mutase: IY59_09450; chorismate mutase / prephenate dehydratase: pheA (IY59_13485); chorismate mutase / prephenate dehydrogenase: tyrA (IY59_13495).
2) Prephenate <=> Phenylpyruvate. Prephenate <=> Phenylpyruvate + H2O + CO2 (R01373, EC 4.2.1.51). Catalysed by chorismate mutase / prephenate dehydratase: pheA.
3) Phenylpyruvate <=> L-Phenylalanine. L-Phenylalanine + 2-Oxoglutarate <=> Phenylpyruvate + L-Glutamate (R00694, EC 2.6.1.1, 2.6.1.57, 2.6.1.9). Catalysed by aspartate aminotransferase: IY59_04750; histidinol-phosphate aminotransferase: IY59_10750; aromatic-amino-acid transaminase: IY59_21280.

Tyrosine biosynthesis, chorismate => HPP => tyrosine (module M00025, complete in this genome):
1) Chorismate <=> Prephenate. Reaction R01715 (IY59_09450, pheA, tyrA), as in step 1 of module M00024.
2) Prephenate <=> 3-(4-Hydroxyphenyl)pyruvate. Prephenate + NAD+ <=> 3-(4-Hydroxyphenyl)pyruvate + CO2 + NADH + H+ (R01728, EC 1.3.1.12). Catalysed by chorismate mutase / prephenate dehydrogenase: tyrA.
3) 3-(4-Hydroxyphenyl)pyruvate <=> L-Tyrosine. L-Tyrosine + 2-Oxoglutarate <=> 3-(4-Hydroxyphenyl)pyruvate + L-Glutamate (R00734, EC 2.6.1.1, 2.6.1.57, 2.6.1.9). Catalysed by aspartate aminotransferase: IY59_04750; histidinol-phosphate aminotransferase: IY59_10750; aromatic-amino-acid transaminase: IY59_21280.

Proline biosynthesis, glutamate => proline (module M00015, complete in this genome):
1) L-Glutamate <=> L-Glutamyl 5-phosphate. ATP + L-Glutamate <=> ADP + L-Glutamyl 5-phosphate (R00239, EC 2.7.2.11). Catalysed by glutamate 5-kinase: IY59_01580.
2) L-Glutamyl 5-phosphate <=> L-Glutamate 5-semialdehyde. L-Glutamate 5-semialdehyde + Orthophosphate + NADP+ <=> L-Glutamyl 5-phosphate + NADPH + H+ (R03313, EC 1.2.1.41). Catalysed by glutamate-5-semialdehyde dehydrogenase: IY59_01585.
3) L-Glutamate 5-semialdehyde <=> (S)-1-Pyrroline-5-carboxylate. L-Glutamate 5-semialdehyde <=> (S)-1-Pyrroline-5-carboxylate + H2O (R03314). Non-enzymatic.
4) (S)-1-Pyrroline-5-carboxylate <=> L-Proline. L-Proline + NADP+ <=> (S)-1-Pyrroline-5-carboxylate + NADPH + H+ (R01251, EC 1.5.1.2). Catalysed by pyrroline-5-carboxylate reductase: IY59_01925.

UDP-Glc biosynthesis, Glc => UDP-Glc (module M00549, complete in this genome):
1) alpha-D-Glucose <=> alpha-D-Glucose 6-phosphate. Reaction R01786 (glk), as in step 1 of module M00001.
2) alpha-D-Glucose 6-phosphate <=> D-Glucose 1-phosphate. D-Glucose 1-phosphate <=> alpha-D-Glucose 6-phosphate (R00959, EC 5.4.2.2). Catalysed by phosphoglucomutase: IY59_03460.
3) D-Glucose 1-phosphate <=> UDP-glucose. UTP + D-Glucose 1-phosphate <=> Diphosphate + UDP-glucose (R00289, EC 2.7.7.9). Catalysed by UTP--glucose-1-phosphate uridylyltransferase: IY59_06775, IY59_10880.

Phosphatidylethanolamine (PE) biosynthesis, PA => PS => PE (module M00093, complete in this genome):
1) Phosphatidate <=> CDP-diacylglycerol. CTP + Phosphatidate <=> Diphosphate + CDP-diacylglycerol (R01799, EC 2.7.7.41). Catalysed by phosphatidate cytidylyltransferase: cdsA (IY59_01160).
2) CDP-diacylglycerol <=> Phosphatidylserine. CDP-diacylglycerol + L-Serine <=> CMP + Phosphatidylserine (R01800, EC 2.7.8.8). Catalysed by CDP-diacylglycerol---serine O-phosphatidyltransferase: pssA (IY59_13415).
3) Phosphatidylserine <=> Phosphatidylethanolamine. Phosphatidylserine <=> Phosphatidylethanolamine + CO2 (R02055, EC 4.1.1.65). Catalysed by phosphatidylserine decarboxylase: psd (IY59_21815).

Arginine biosynthesis, ornithine => arginine (module M00844, complete in this genome):
1) Carbamoyl phosphate + L-Ornithine <=> L-Citrulline. Carbamoyl phosphate + L-Ornithine <=> Orthophosphate + L-Citrulline (R01398, EC 2.1.3.3). Catalysed by ornithine carbamoyltransferase: IY59_22315, IY59_22335.
2) L-Citrulline + L-Aspartate <=> N-(L-Arginino)succinate. ATP + L-Citrulline + L-Aspartate <=> AMP + Diphosphate + N-(L-Arginino)succinate (R01954, EC 6.3.4.5). Catalysed by argininosuccinate synthase: IY59_16510.
3) N-(L-Arginino)succinate <=> L-Arginine + Fumarate. N-(L-Arginino)succinate <=> Fumarate + L-Arginine (R01086, EC 4.3.2.1). Catalysed by argininosuccinate lyase: IY59_20745.

Sulfoquinovose degradation, sulfoglycolytic Embden-Meyerhof pathway, beta-sulfoquinovose => (S)-DHPS (module M01049, complete in this genome):
1) 6-Sulfo-beta-D-quinovose <=> 6-Deoxy-6-sulfo-D-fructose (R10765, EC 5.3.1.31). Catalysed by sulfoquinovose isomerase: IY59_20180.
2) 6-Deoxy-6-sulfo-D-fructose <=> 6-Deoxy-6-sulfo-D-fructose 1-phosphate. ATP + 6-Deoxy-6-sulfo-D-fructose <=> ADP + 6-Deoxy-6-sulfo-D-fructose 1-phosphate (R10970, EC 2.7.1.184). Catalysed by sulfofructose kinase: IY59_20195.
3) 6-Deoxy-6-sulfo-D-fructose 1-phosphate <=> (2S)-3-Sulfolactaldehyde. 6-Deoxy-6-sulfo-D-fructose 1-phosphate <=> Glycerone phosphate + (2S)-3-Sulfolactaldehyde (R10760, EC 4.1.2.57). Catalysed by sulfofructosephosphate aldolase: IY59_20185.
4) (2S)-3-Sulfolactaldehyde <=> (2S)-2,3-Dihydroxypropane-1-sulfonate. (2S)-2,3-Dihydroxypropane-1-sulfonate + NAD+ <=> (2S)-3-Sulfolactaldehyde + NADH + H+ (R10719, EC 1.1.1.373). Catalysed by 4-hydroxybutyrate dehydrogenase / sulfolactaldehyde 3-reductase: IY59_20190.

GDP-Man biosynthesis, Fru-6P => GDP-Man (module M01000, complete in this genome):
1) D-Fructose 6-phosphate <=> D-Mannose 6-phosphate. D-Mannose 6-phosphate <=> D-Fructose 6-phosphate (R00772, EC 5.3.1.8). Catalysed by mannose-6-phosphate isomerase: IY59_08380.
2) D-Mannose 6-phosphate <=> D-Mannose 1-phosphate (R01818, EC 5.4.2.8). Catalysed by phosphomannomutase: IY59_10800, IY59_10910.
3) D-Mannose 1-phosphate <=> GDP-mannose. GTP + D-Mannose 1-phosphate <=> Diphosphate + GDP-mannose (R00885, EC 2.7.7.13). Catalysed by mannose-1-phosphate guanylyltransferase: IY59_10805, cpsB (IY59_10915).

Cysteine biosynthesis, serine => cysteine (module M00021, complete in this genome):
1) L-Serine <=> O-Acetyl-L-serine. L-Serine + Acetyl-CoA <=> O-Acetyl-L-serine + CoA (R00586, EC 2.3.1.30). Catalysed by serine O-acetyltransferase: cysE (IY59_18620).
2) O-Acetyl-L-serine + Hydrogen sulfide <=> L-Cysteine. O-Acetyl-L-serine + Hydrogen sulfide <=> L-Cysteine + Acetate (R00897, EC 2.5.1.47). Catalysed by cysteine synthase: IY59_02295, IY59_12565.

C10-C20 isoprenoid biosynthesis, bacteria (module M00364, complete in this genome):
1) Dimethylallyl diphosphate + Isopentenyl diphosphate <=> Geranyl diphosphate. Dimethylallyl diphosphate + Isopentenyl diphosphate <=> Diphosphate + Geranyl diphosphate (R01658, EC 2.5.1.1). Catalysed by farnesyl diphosphate synthase: IY59_02115.
2) Geranyl diphosphate + Isopentenyl diphosphate <=> trans,trans-Farnesyl diphosphate. Geranyl diphosphate + Isopentenyl diphosphate <=> Diphosphate + trans,trans-Farnesyl diphosphate (R02003, EC 2.5.1.10). Catalysed by farnesyl diphosphate synthase: IY59_02115.
3) trans,trans-Farnesyl diphosphate + Isopentenyl diphosphate <=> Geranylgeranyl diphosphate. Reaction R02061. No gene is listed for this step.

Glutathione biosynthesis, glutamate => glutathione (module M00118, complete in this genome):
1) L-Glutamate <=> gamma-L-Glutamyl-L-cysteine. ATP + L-Glutamate + L-Cysteine <=> ADP + Orthophosphate + gamma-L-Glutamyl-L-cysteine (R00894, EC 6.3.2.2). Catalysed by glutamate---cysteine ligase: IY59_14110; glutamate---cysteine ligase / carboxylate-amine ligase: IY59_02880.
2) gamma-L-Glutamyl-L-cysteine <=> Glutathione. ATP + gamma-L-Glutamyl-L-cysteine + Glycine <=> ADP + Orthophosphate + Glutathione (R00497, EC 6.3.2.3). Catalysed by glutathione synthase: IY59_15540.

Phosphate acetyltransferase-acetate kinase pathway, acetyl-CoA => acetate (module M00579, complete in this genome):
1) Acetyl-CoA <=> Acetyl phosphate. Acetyl-CoA + Orthophosphate <=> CoA + Acetyl phosphate (R00230, EC 2.3.1.8). Catalysed by phosphotransacetylase: IY59_12750; phosphate acetyltransferase: IY59_12060.
2) Acetyl phosphate <=> Acetate. ATP + Acetate <=> ADP + Acetyl phosphate (R00315, EC 2.7.2.1). Catalysed by acetate kinase: IY59_12055.

Glycogen degradation, glycogen => glucose-6P (module M00855, complete in this genome):
1) Starch <=> D-Glucose 1-phosphate. Starch + Orthophosphate <=> Amylose + D-Glucose 1-phosphate (R02111, EC 2.4.1.1). Catalysed by glycogen phosphorylase: IY59_17665, IY59_17760; 4-alpha-glucanotransferase: malQ (IY59_17660); glycogen debranching enzyme: IY59_17775.
2) D-Glucose 1-phosphate <=> D-Glucose 6-phosphate (R08639, EC 5.4.2.2). Catalysed by phosphoglucomutase: IY59_03460.

Proline degradation, proline => glutamate (module M00970, complete in this genome):
1) L-Proline <=> (S)-1-Pyrroline-5-carboxylate. L-Proline + Quinone <=> (S)-1-Pyrroline-5-carboxylate + Hydroquinone (R01253, EC 1.5.5.2). Catalysed by RHH-type transcriptional regulator, proline utilization regulon repressor / proline dehydrogenase / delta 1-pyrroline-5-carboxylate dehydrogenase: putA (IY59_05180).
2) (S)-1-Pyrroline-5-carboxylate <=> L-Glutamate 5-semialdehyde. L-Glutamate 5-semialdehyde <=> (S)-1-Pyrroline-5-carboxylate + H2O (R03314). Non-enzymatic.
3) L-Glutamate 5-semialdehyde <=> L-Glutamate. L-Glutamate 5-semialdehyde + NADP+ + H2O <=> L-Glutamate + NADPH + H+ (R13148, EC 1.2.1.88). Catalysed by RHH-type transcriptional regulator, proline utilization regulon repressor / proline dehydrogenase / delta 1-pyrroline-5-carboxylate dehydrogenase: putA.

GDP-L-Fuc biosynthesis, GDP-Man => GDP-L-Fuc (module M01016, complete in this genome):
1) GDP-mannose <=> GDP-4-dehydro-6-deoxy-D-mannose. GDP-mannose <=> GDP-4-dehydro-6-deoxy-D-mannose + H2O (R00888, EC 4.2.1.47). Catalysed by GDPmannose 4,6-dehydratase: IY59_10935.
2) GDP-4-dehydro-6-deoxy-D-mannose <=> GDP-L-fucose. GDP-L-fucose + NADP+ <=> GDP-4-dehydro-6-deoxy-D-mannose + NADPH + H+ (R05692, EC 1.1.1.271). Catalysed by GDP-L-fucose synthase: IY59_10930.

UDP-ManNAcA biosynthesis, UDP-GlcNAc => UDP-ManNAcA (module M01014, complete in this genome):
1) UDP-N-acetyl-alpha-D-glucosamine <=> UDP-N-acetyl-D-mannosamine (R00420, EC 5.1.3.14). Catalysed by UDP-N-acetylglucosamine 2-epimerase (non-hydrolysing): IY59_19695.
2) UDP-N-acetyl-D-mannosamine <=> UDP-N-acetyl-D-mannosaminouronate. UDP-N-acetyl-D-mannosamine + 2 NAD+ + H2O <=> UDP-N-acetyl-D-mannosaminouronate + 2 NADH + 2 H+ (R03317, EC 1.1.1.336). Catalysed by UDP-N-acetyl-D-mannosaminuronic acid dehydrogenase: wecC (IY59_19700).

Cobalamin biosynthesis, anaerobic, uroporphyrinogen III => sirohydrochlorin => cobyrinate a,c-diamide (module M00924, partly present):
1) Uroporphyrinogen III <=> Precorrin 2. Reaction R03194 (cysG, IY59_19775), as in step 6 of module M00846.
2) Precorrin 2 <=> Sirohydrochlorin. Reaction R03947 (cysG), as in step 7 of module M00846.
3) Sirohydrochlorin <=> Cobalt-sirohydrochlorin. Sirohydrochlorin + Cobalt ion <=> Cobalt-sirohydrochlorin + 2 H+ (R05807, EC 4.99.1.3). Catalysed by sirohydrochlorin cobaltochelatase: IY59_10505.
4) Cobalt-sirohydrochlorin <=> Cobalt-factor III. Cobalt-sirohydrochlorin + S-Adenosyl-L-methionine <=> Cobalt-factor III + S-Adenosyl-L-homocysteine (R05808, EC 2.1.1.151). Catalysed by precorrin-2/cobalt-factor-2 C20-methyltransferase: IY59_10500.
5) Cobalt-factor III <=> Cobalt-precorrin 4. S-Adenosyl-L-methionine + Cobalt-factor III + Reduced acceptor <=> S-Adenosyl-L-homocysteine + Cobalt-precorrin 4 + Acceptor (R11580, EC 2.1.1.272). Catalysed by precorrin-3B C17-methyltransferase / cobalt-factor III methyltransferase: cbiH (IY59_10515).
6) Cobalt-precorrin 4 <=> Cobalt-precorrin 5A. Cobalt-precorrin 4 + S-Adenosyl-L-methionine <=> Cobalt-precorrin 5A + S-Adenosyl-L-homocysteine (R05810, EC 2.1.1.271). Catalysed by precorrin-4/cobalt-precorrin-4 C11-methyltransferase: cbiF (IY59_10525).
7) Cobalt-precorrin 5A <=> Cobalt-precorrin 5B. Cobalt-precorrin 5A + H2O <=> Cobalt-precorrin 5B + Acetaldehyde (R07772, EC 3.7.1.12). Catalysed by cobalt-precorrin 5A hydrolase: IY59_10520.
8) Cobalt-precorrin 5B <=> Cobalt-precorrin 6. Cobalt-precorrin 5B + S-Adenosyl-L-methionine <=> Cobalt-precorrin 6 + S-Adenosyl-L-homocysteine (R07773, EC 2.1.1.195). Catalysed by cobalt-precorrin-5B (C1)-methyltransferase: cbiD (IY59_10540).
9) Cobalt-precorrin 6 <=> Cobalt-dihydro-precorrin 6. Cobalt-precorrin 6 + NADH + H+ <=> Cobalt-dihydro-precorrin 6 + NAD+ (R05812, EC 1.3.1.106). Catalysed by precorrin-6A/cobalt-precorrin-6A reductase: IY59_10510.
10) Cobalt-dihydro-precorrin 6 <=> Cobalt-precorrin 7. Cobalt-dihydro-precorrin 6 + S-Adenosyl-L-methionine <=> Cobalt-precorrin 7 + S-Adenosyl-L-homocysteine + CO2 (R07774, EC 2.1.1.196). Catalysed by cobalt-precorrin-6B (C15)-methyltransferase: IY59_10530.
11) Cobalt-precorrin 7 <=> Cobalt-precorrin 8. Cobalt-precorrin 7 + S-Adenosyl-L-methionine <=> Cobalt-precorrin 8 + S-Adenosyl-L-homocysteine (R07775, EC 2.1.1.289). Catalysed by cobalt-precorrin-7 (C5)-methyltransferase: IY59_10535.
12) Cobalt-precorrin 8 <=> Cobyrinate (R05814, EC 5.4.99.60). Catalysed by precorrin-8X/cobalt-precorrin-8 methylmutase: cbiC (IY59_10545).
13) Cobyrinate <=> Cob(II)yrinate a,c diamide. Cobyrinate + 2 L-Glutamine + 2 ATP + 2 H2O <=> Cob(II)yrinate a,c diamide + 2 L-Glutamate + 2 ADP + 2 Orthophosphate (R05815, EC 6.3.5.11). Catalysed by cobyrinic acid a,c-diamide synthase: IY59_10555.

Reductive pentose phosphate cycle (Calvin cycle) (module M00165, partly present):
1) CO2 + D-Ribulose 1,5-bisphosphate <=> 3-Phospho-D-glycerate. Reaction R00024. No gene is listed for this step.
2) 3-Phospho-D-glycerate <=> 3-Phospho-D-glyceroyl phosphate. Reaction R01512 (IY59_15405), as in step 7 of module M00001.
3) 3-Phospho-D-glyceroyl phosphate <=> D-Glyceraldehyde 3-phosphate. Reaction R01061 (IY59_09330), as in step 6 of module M00001.
4) D-Glyceraldehyde 3-phosphate <=> Glycerone phosphate. Reaction R01015 (IY59_20505), as in step 5 of module M00001.
5) D-Glyceraldehyde 3-phosphate + Glycerone phosphate <=> D-Fructose 1,6-bisphosphate. Reaction R01068 (IY59_15400, IY59_11090), as in step 4 of module M00001.
6) D-Fructose 1,6-bisphosphate <=> D-Fructose 6-phosphate. Reaction R00762 (IY59_20525, IY59_22160), as in step 8 of module M00003.
7) D-Fructose 6-phosphate + D-Glyceraldehyde 3-phosphate <=> D-Erythrose 4-phosphate + D-Xylulose 5-phosphate. Reaction R01067 (IY59_12070, IY59_12075, IY59_12785, IY59_15440), as in step 8 of module M00004.
